One subsystem of Lactobacillus rhamnosus strain ASCC 3029 (Tjmoutinho/Lactobacillus), a genome-scale metabolic model of Lacticaseibacillus rhamnosus: 8 reactions and 6 genes.
The model file names no subsystems; reactions are grouped by the subsystem or pathway that their identifiers have in BiGG, VMH, KEGG or MetaCyc, so a group may be only a fragment of its pathway.

1. Acetyl-L,L-diaminopimelate aminotransferase, EC 2.6.1.-
   2-Oxoglutarate + N-acetyl-LL-2,6-diaminopimelate ⇌ L-Glutamate + L-2-Acetamido-6-oxopimelate  (cytosol)
   Genes: 47715_._210_._peg_._1406 or 47715_._210_._peg_._2831

2. Acetyl-CoA:L-2,3,4,5-tetrahydrodipicolinate N2-acetyltransferase, EC 2.3.1.89
   H2O + Acetyl-CoA + tetrahydrodipicolinate ⇌ CoA + L-2-Acetamido-6-oxopimelate  (cytosol)
   Genes: 47715_._210_._peg_._2231

3. N6-Acetyl-LL-2,6-diaminoheptanedioate amidohydrolase, EC 3.5.1.47
   H2O + N-acetyl-LL-2,6-diaminopimelate ⇌ Acetate + LL-2,6-Diaminopimelate  (cytosol)
   Genes: 47715_._210_._peg_._2230

4. LL-2,6-Diaminoheptanedioate 2-epimerase, EC 5.1.1.7
   LL-2,6-Diaminopimelate ⇌ meso-2,6-Diaminopimelate  (cytosol)
   Genes: 47715_._210_._peg_._2236

5. meso-2,6-diaminoheptanedioate carboxy-lyase (L-lysine-forming), EC 4.1.1.20
   H+ + meso-2,6-Diaminopimelate ⇌ CO2 + L-Lysine  (cytosol)
   Genes: 47715_._210_._peg_._2232

6. UDP-N-acetylmuramoyl-L-alanyl-D-glutamate:(L)-meso-2,6-diaminoheptanedioate gamma-ligase (ADP-forming), EC 6.3.2.13
   ATP + meso-2,6-Diaminopimelate + UDP-N-acetylmuramoyl-L-alanyl-D-glutamate → ADP + Phosphate + H+ + UDP-N-acetylmuramoyl-L-alanyl-D-gamma-glutamyl-meso-2-6-diaminopimelate  (cytosol)

7. UDP-N-acetylmuramoyl-L-alanyl-D-glutamyl-meso-2,6-diaminoheptanedioate:D-alanyl-D-alanine ligase(ADP-forming), EC 6.3.2.10, 6.3.2.15
   ATP + Ala-Ala + UDP-N-acetylmuramoyl-L-alanyl-D-gamma-glutamyl-meso-2-6-diaminopimelate → ADP + Phosphate + H+ + UDP-N-acetylmuramoyl-L-alanyl-D-glutamyl-6-carboxy-L-lysyl-D-alanyl- D-alanine  (cytosol)

8. rxn03012, EC 3.5.99.-
   L-2-Amino-6-oxopimelate → H2O + H+ + tetrahydrodipicolinate  (cytosol)

Subsystem: Lysine biosynthesis